One subsystem of Path2Models BMID000000142787, a genome-scale metabolic model of Listeria monocytogenes serotype 4a (strain L99): 13 reactions and 10 genes.
The model assigns no subsystems; reactions are grouped by the KEGG pathway of their KEGG reaction, so a group may be only a fragment of its pathway. Arrows are two-way because the pipeline did not curate directions.

- H(+) + UDP-N-acetylmuramoyl-L-alanyl-D-glutamyl-6-carboxy-L-lysyl-D-alanyl-D-alanine + ADP + phosphate ⇌ UDP-N-acetylmuramoyl-L-alanyl-D-gamma-glutamyl-meso-2,6-diaminoheptanedioate(4-) + ATP + D-alanyl-D-alanine in the intracellular. UDP-N-acetylmuramoyl-L-alanyl-D-glutamyl-meso-2,6-diaminoheptanedioate:D-alanyl-D-alanine ligase(ADP-forming) (EC 6.3.2.10, 6.3.2.15), encoded by lmo4a_0867.
- H(+) + D-alanyl-D-alanine + ADP + phosphate ⇌ 2 D-alanine zwitterion + ATP in the intracellular. D-alanine:D-alanine ligase (ADP-forming) (EC 6.3.2.4), encoded by lmo4a_0866.
- H(+) + ADP + UDP-N-acetyl-alpha-D-muramoyl-L-alanyl-gamma-D-glutamyl-L-lysyl-D-alanyl-D-alanine + phosphate ⇌ ATP + D-alanyl-D-alanine + UDP-N-acetylmuramoyl-L-alanyl-D-gamma-glutamyl-L-lysine(3-) in the intracellular. UDP-N-acetylmuramoyl-L-alanyl-D-glutamyl-L-lysine:alanyl-D-alanine ligase (ADP-forming) (EC 6.3.2.10), encoded by lmo4a_0867.
- H(+) + UDP-N-acetylmuramoyl-L-alanyl-D-gamma-glutamyl-meso-2,6-diaminoheptanedioate(4-) + ADP + phosphate ⇌ ATP + meso-2,6-diaminopimelic acid dizwitterion + UDP-N-acetylmuramoyl-L-alanyl-D-glutamate(4-) in the intracellular. UDP-N-acetylmuramoyl-L-alanyl-D-glutamate:(L)-meso-2,6-diaminoheptanedioate gamma-ligase (ADP-forming) (EC 6.3.2.13), encoded by lmo4a_2087.
- H(+) + ADP + phosphate + UDP-N-acetylmuramoyl-L-alanyl-D-glutamate(4-) ⇌ UDP-N-acetylmuramoyl-L-alaninate(3-) + ATP + D-glutamate in the intracellular. UDP-N-acetylmuramoyl-L-alanine:D-glutamate ligase(ADP-forming) (EC 6.3.2.9), encoded by lmo4a_2085.
- H(+) + UDP-N-acetylmuramoyl-L-alaninate(3-) + ADP + phosphate ⇌ ATP + L-alanine zwitterion + UDP-N-acetyl-alpha-D-muramate in the intracellular. UDP-N-acetylmuramate:L-alanine ligase (ADP-forming) (EC 6.3.2.8), encoded by lmo4a_1665.
- H(+) + NADH(2-) + UDP-N-acetyl-3-O-(1-carboxylatovinyl)-alpha-D-glucosamine ⇌ UDP-N-acetyl-alpha-D-muramate + NAD(+) in the intracellular. UDP-N-acetylmuramate:NADP+ oxidoreductase (EC 1.1.1.158), encoded by lmo4a_1478.
- H(+) + UDP-N-acetyl-3-O-(1-carboxylatovinyl)-alpha-D-glucosamine + NADPH ⇌ NADP(+) + UDP-N-acetyl-alpha-D-muramate in the intracellular. UDP-N-acetylmuramate:NADP+ oxidoreductase (EC 1.1.1.158), encoded by lmo4a_1478.
- H(+) + undecaprenyldiphosphonato-N-acetyl-(N-acetylglucosaminyl)muramoyl-L-alanyl-gamma-D-glutamyl-L-lysyl-D-alanyl-D-alanine + UDP ⇌ undecaprenyldiphosphonato-N-acetylmuramoyl-L-alanyl-D-gamma-glutamyl-L-lysyl-D-alanyl-D-alanine + UDP-N-acetyl-alpha-D-glucosamine(2-) in the intracellular. UDP-N-acetyl-D-glucosamine:N-acetyl-alpha-D-muramyl(oyl-L-Ala-gamma-D-Glu-L-Lys-D-Ala-D-Ala)-diphosphoundecaprenol 4-beta-N-acetylglucosaminlytransferase (EC 2.4.1.227), encoded by lmo4a_2084.
- undecaprenyldiphosphonato-N-acetylmuramoyl-L-alanyl-D-gamma-glutamyl-L-lysyl-D-alanyl-D-alanine + UMP(2-) ⇌ UDP-N-acetyl-alpha-D-muramoyl-L-alanyl-gamma-D-glutamyl-L-lysyl-D-alanyl-D-alanine + ditrans,octacis-undecaprenyl phosphate in the intracellular. UDPMurAc(oyl-L-Ala-D-gamma-Glu-L-Lys-D-Ala-D-Ala):undecaprenyl-phosphate phospho-N-acetylmuramoyl-pentapeptide-transferase (EC 2.7.8.13), encoded by lmo4a_2086.
- UDP-N-acetylmuramoyl-L-alanyl-D-glutamyl-6-carboxy-L-lysyl-D-alanyl-D-alanine + ditrans,octacis-undecaprenyl phosphate ⇌ N-acetylmuramoyl-L-alanyl-D-glutamyl-meso-2,6-diaminopimelyl-D-alanyl-D-alanine-diphosphoundecaprenol + UMP(2-) in the intracellular. UDP-N-acetylmuramoyl-L-alanyl-gamma-D-glutamyl-meso-2,6-diaminopimeloyl-D-alanyl-D-alanine:undecaprenyl-phosphate phospho-N-acetylmuramoyl-pentapeptide-transferase (EC 2.7.8.13), encoded by lmo4a_2086.
- H(+) + N-acetylmuramoyl-L-alanyl-D-glutamyl-meso-2,6-diaminopimelyl-D-alanyl-D-alanine-diphosphoundecaprenyl-N-acetylglucosamine + UDP ⇌ N-acetylmuramoyl-L-alanyl-D-glutamyl-meso-2,6-diaminopimelyl-D-alanyl-D-alanine-diphosphoundecaprenol + UDP-N-acetyl-alpha-D-glucosamine(2-) in the intracellular. UDP-N-acetyl-D-glucosamine:undecaprenyl-diphospho-N-acetylmuramoyl-L-alanyl-gamma-D-glutamyl-meso-2,6-diaminopimeloyl-D-alanyl-D-alanine 4-beta-N-acetylglucosaminlytransferase (EC 2.4.1.227), encoded by lmo4a_2084.
- UDP-N-acetyl-alpha-D-glucosamine(2-) + phosphoenolpyruvate ⇌ UDP-N-acetyl-3-O-(1-carboxylatovinyl)-alpha-D-glucosamine + phosphate in the intracellular. Phosphoenolpyruvate:UDP-N-acetyl-D-glucosamine 1-carboxyvinyl-transferase (EC 2.5.1.7), encoded by lmo4a_2528 or lmo4a_2553.

Subsystem: Peptidoglycan biosynthesis